# beta-Alanine metabolism - Flavobacterium psychrophilum JIP02/86
KEGG pathway fps00410
Organism: Flavobacterium psychrophilum JIP02/86 (Prokaryotes > Bacteria > Bacteroidota > Flavobacterium)
The steps and any description are KEGG's general ones. This genome's genes are matched to them by orthology.
Class: Metabolism > Metabolism of other amino acids

[Reactions]
  beta-Alanine => Pantothenate. ATP + (R)-Pantoate + beta-Alanine <=> AMP + Diphosphate + Pantothenate (R02473, EC 6.3.2.1). Catalysed by pantoate--beta-alanine ligase: panC (FP0108).
  L-Aspartate => beta-Alanine. L-Aspartate <=> beta-Alanine + CO2 (R00489, EC 4.1.1.11). Catalysed by aspartate 1-decarboxylase: panD (FP0107).
  3-Aminopropanal => beta-Alanine. 3-Aminopropanal + NAD+ + H2O <=> beta-Alanine + NADH + H+ (R00904, EC 1.2.1.3). Catalysed by aldehyde dehydrogenase (NAD+): aldH (FP0888).
  4-Aminobutyraldehyde => 4-Aminobutanoate. 4-Aminobutyraldehyde + NAD+ + H2O <=> 4-Aminobutanoate + NADH + H+ (R02549, EC 1.2.1.3). Catalysed by aldehyde dehydrogenase (NAD+): aldH.
